A KEGG organism pathway
Organism: Rhodopseudomonas palustris CGA009 (Prokaryotes > Bacteria > Alphaproteobacteria > Rhodopseudomonas)
The steps and any description are KEGG's general ones. This genome's genes are matched to them by orthology.

Reaction sequence 1
1. Pyruvate => (S)-2-Acetolactate. (S)-2-Acetolactate + CO2 <=> 2 Pyruvate (R00226, EC 2.2.1.6). Catalysed by acetolactate synthase I/II/III large subunit: TX73_008310, TX73_010315, TX73_010465, TX73_012030, TX73_019485, TX73_020305, TX73_021005; acetolactate synthase I/III small subunit: ilvN (TX73_010470).
2. (S)-2-Acetolactate <=> 3-Hydroxy-3-methyl-2-oxobutanoic acid (R05071, EC 1.1.1.86). Catalysed by ketol-acid reductoisomerase: ilvC (TX73_010485).
3. 3-Hydroxy-3-methyl-2-oxobutanoic acid => (R)-2,3-Dihydroxy-3-methylbutanoate. (R)-2,3-Dihydroxy-3-methylbutanoate + NADP+ <=> 3-Hydroxy-3-methyl-2-oxobutanoic acid + NADPH + H+ (R04440, EC 1.1.1.86). Catalysed by ketol-acid reductoisomerase: ilvC.
* Alternative to steps 2-3: (S)-2-Acetolactate => (R)-2,3-Dihydroxy-3-methylbutanoate. (R)-2,3-Dihydroxy-3-methylbutanoate + NADP+ <=> (S)-2-Acetolactate + NADPH + H+ (R04439, EC 1.1.1.86). Catalysed by ketol-acid reductoisomerase: ilvC.
4. (R)-2,3-Dihydroxy-3-methylbutanoate => 3-Methyl-2-oxobutanoic acid. (R)-2,3-Dihydroxy-3-methylbutanoate <=> 3-Methyl-2-oxobutanoic acid + H2O (R04441, EC 4.2.1.9). Catalysed by dihydroxy-acid dehydratase: ilvD (TX73_007515), TX73_012105.
5. 3-Methyl-2-oxobutanoic acid <=> L-Valine. L-Valine + 2-Oxoglutarate <=> 3-Methyl-2-oxobutanoic acid + L-Glutamate (R01214, EC 2.6.1.42). Catalysed by branched-chain amino acid aminotransferase: TX73_022650, TX73_023855.
6. New starting compound: 2-Oxobutanoate => (S)-2-Aceto-2-hydroxybutanoate. Pyruvate + 2-Oxobutanoate <=> (S)-2-Aceto-2-hydroxybutanoate + CO2 (R08648, EC 2.2.1.6). Catalysed by acetolactate synthase I/II/III large subunit: TX73_008310, TX73_010315, TX73_010465, TX73_012030, TX73_019485, TX73_020305, TX73_021005; acetolactate synthase I/III small subunit: ilvN.
7. (S)-2-Aceto-2-hydroxybutanoate <=> (R)-3-Hydroxy-3-methyl-2-oxopentanoate (R05069, EC 1.1.1.86). Catalysed by ketol-acid reductoisomerase: ilvC.
8. (R)-3-Hydroxy-3-methyl-2-oxopentanoate => (R)-2,3-Dihydroxy-3-methylpentanoate. (R)-2,3-Dihydroxy-3-methylpentanoate + NADP+ <=> (R)-3-Hydroxy-3-methyl-2-oxopentanoate + NADPH + H+ (R05068, EC 1.1.1.86). Catalysed by ketol-acid reductoisomerase: ilvC.
9. (R)-2,3-Dihydroxy-3-methylpentanoate => (S)-3-Methyl-2-oxopentanoic acid. (R)-2,3-Dihydroxy-3-methylpentanoate <=> (S)-3-Methyl-2-oxopentanoic acid + H2O (R05070, EC 4.2.1.9). Catalysed by dihydroxy-acid dehydratase: ilvD, TX73_012105.
10. (S)-3-Methyl-2-oxopentanoic acid <=> L-Isoleucine. L-Isoleucine + 2-Oxoglutarate <=> (S)-3-Methyl-2-oxopentanoic acid + L-Glutamate (R02199, EC 2.6.1.42). Catalysed by branched-chain amino acid aminotransferase: TX73_022650, TX73_023855.

Reaction sequence 2
1. L-Aspartate => 4-Phospho-L-aspartate. ATP + L-Aspartate <=> ADP + 4-Phospho-L-aspartate (R00480, EC 2.7.2.4). Catalysed by aspartate kinase: TX73_003125.
2. 4-Phospho-L-aspartate => L-Aspartate 4-semialdehyde. L-Aspartate 4-semialdehyde + Orthophosphate + NADP+ <=> 4-Phospho-L-aspartate + NADPH + H+ (R02291, EC 1.2.1.11). Catalysed by aspartate-semialdehyde dehydrogenase: TX73_001190.
3. L-Aspartate 4-semialdehyde => (2S,4S)-4-Hydroxy-2,3,4,5-tetrahydrodipicolinate. L-Aspartate 4-semialdehyde + Pyruvate <=> (2S,4S)-4-Hydroxy-2,3,4,5-tetrahydrodipicolinate + H2O (R10147, EC 4.3.3.7). Catalysed by 4-hydroxy-tetrahydrodipicolinate synthase: dapA (TX73_004625), TX73_008070, dapA (TX73_013920), dapA (TX73_015535), TX73_016500.
4. (2S,4S)-4-Hydroxy-2,3,4,5-tetrahydrodipicolinate => 2,3,4,5-Tetrahydrodipicolinate. 2,3,4,5-Tetrahydrodipicolinate + NAD+ + H2O <=> (2S,4S)-4-Hydroxy-2,3,4,5-tetrahydrodipicolinate + NADH + H+ (R04198, EC 1.17.1.8). Catalysed by 4-hydroxy-tetrahydrodipicolinate reductase: dapB (TX73_001760). Alternatively: 2,3,4,5-Tetrahydrodipicolinate + NADP+ + H2O <=> (2S,4S)-4-Hydroxy-2,3,4,5-tetrahydrodipicolinate + NADPH + H+ (R04199, EC 1.17.1.8). Catalysed by 4-hydroxy-tetrahydrodipicolinate reductase: dapB.
5. 2,3,4,5-Tetrahydrodipicolinate => N-Succinyl-2-L-amino-6-oxoheptanedioate. Succinyl-CoA + 2,3,4,5-Tetrahydrodipicolinate + H2O <=> CoA + N-Succinyl-2-L-amino-6-oxoheptanedioate (R04365, EC 2.3.1.117). Catalysed by 2,3,4,5-tetrahydropyridine-2,6-dicarboxylate N-succinyltransferase: dapD (TX73_003240).
6. N-Succinyl-2-L-amino-6-oxoheptanedioate => N-Succinyl-LL-2,6-diaminoheptanedioate. N-Succinyl-LL-2,6-diaminoheptanedioate + 2-Oxoglutarate <=> N-Succinyl-2-L-amino-6-oxoheptanedioate + L-Glutamate (R04475, EC 2.6.1.17). Catalysed by acetylornithine/N-succinyldiaminopimelate aminotransferase: TX73_024810; N-succinyldiaminopimelate aminotransferase: TX73_010375.
7. N-Succinyl-LL-2,6-diaminoheptanedioate => LL-2,6-Diaminoheptanedioate. N-Succinyl-LL-2,6-diaminoheptanedioate + H2O <=> Succinate + LL-2,6-Diaminoheptanedioate (R02734, EC 3.5.1.18). Catalysed by succinyl-diaminopimelate desuccinylase: dapE (TX73_003230).
8. LL-2,6-Diaminoheptanedioate <=> meso-2,6-Diaminoheptanedioate (R02735, EC 5.1.1.7). Catalysed by diaminopimelate epimerase: dapF (TX73_001300).
9. meso-2,6-Diaminoheptanedioate => L-Lysine. meso-2,6-Diaminoheptanedioate <=> L-Lysine + CO2 (R00451, EC 4.1.1.20). Catalysed by diaminopimelate decarboxylase: lysA (TX73_024635).

Reaction sequence 3
1. 5-Phospho-alpha-D-ribose 1-diphosphate => 1-(5-Phospho-D-ribosyl)-ATP. 1-(5-Phospho-D-ribosyl)-ATP + Diphosphate <=> ATP + 5-Phospho-alpha-D-ribose 1-diphosphate (R01071, EC 2.4.2.17). Catalysed by ATP phosphoribosyltransferase: hisG (TX73_005900); ATP phosphoribosyltransferase regulatory subunit: TX73_005905.
2. 1-(5-Phospho-D-ribosyl)-ATP => Phosphoribosyl-AMP. 1-(5-Phospho-D-ribosyl)-ATP + H2O <=> Phosphoribosyl-AMP + Diphosphate (R04035, EC 3.6.1.31). Catalysed by phosphoribosyl-ATP pyrophosphohydrolase: TX73_001630, hisE (TX73_024445).
3. Phosphoribosyl-AMP => 5-(5-Phospho-D-ribosylaminoformimino)-1-(5-phosphoribosyl)-imidazole-4-carboxamide. Phosphoribosyl-AMP + H2O <=> 5-(5-Phospho-D-ribosylaminoformimino)-1-(5-phosphoribosyl)-imidazole-4-carboxamide (R04037, EC 3.5.4.19). Catalysed by phosphoribosyl-AMP cyclohydrolase: hisI (TX73_017530).
4. 5-(5-Phospho-D-ribosylaminoformimino)-1-(5-phosphoribosyl)-imidazole-4-carboxamide <=> N-(5'-Phospho-D-1'-ribulosylformimino)-5-amino-1-(5''-phospho-D-ribosyl)-4-imidazolecarboxamide (R04640, EC 5.3.1.16). Catalysed by phosphoribosylformimino-5-aminoimidazole carboxamide ribotide isomerase: hisA (TX73_001620).
5. N-(5'-Phospho-D-1'-ribulosylformimino)-5-amino-1-(5''-phospho-D-ribosyl)-4-imidazolecarboxamide => D-erythro-1-(Imidazol-4-yl)glycerol 3-phosphate. N-(5'-Phospho-D-1'-ribulosylformimino)-5-amino-1-(5''-phospho-D-ribosyl)-4-imidazolecarboxamide + L-Glutamine <=> D-erythro-1-(Imidazol-4-yl)glycerol 3-phosphate + 1-(5'-Phosphoribosyl)-5-amino-4-imidazolecarboxamide + L-Glutamate (R04558, EC 4.3.2.10). Catalysed by imidazole glycerol-phosphate synthase subunit HisF: hisF (TX73_001625); imidazole glycerol-phosphate synthase subunit HisH: hisH (TX73_001615).
6. D-erythro-1-(Imidazol-4-yl)glycerol 3-phosphate => 3-(Imidazol-4-yl)-2-oxopropyl phosphate. D-erythro-1-(Imidazol-4-yl)glycerol 3-phosphate <=> 3-(Imidazol-4-yl)-2-oxopropyl phosphate + H2O (R03457, EC 4.2.1.19). Catalysed by imidazoleglycerol-phosphate dehydratase: hisB (TX73_001605).
7. 3-(Imidazol-4-yl)-2-oxopropyl phosphate => L-Histidinol phosphate. L-Histidinol phosphate + 2-Oxoglutarate <=> 3-(Imidazol-4-yl)-2-oxopropyl phosphate + L-Glutamate (R03243, EC 2.6.1.9). Catalysed by histidinol-phosphate aminotransferase: hisC (TX73_023035).
8. L-Histidinol phosphate => L-Histidinol. L-Histidinol phosphate + H2O <=> L-Histidinol + Orthophosphate (R03013, EC 3.1.3.15). Catalysed by histidinol-phosphatase: hisN (TX73_004655).
9. L-Histidinol => L-Histidinal. L-Histidinol + NAD+ <=> L-Histidinal + NADH + H+ (R03012, EC 1.1.1.23). Catalysed by histidinol dehydrogenase: hisD (TX73_023540).
10. L-Histidinal => L-Histidine. L-Histidinal + H2O + NAD+ <=> L-Histidine + NADH + H+ (R01163, EC 1.1.1.23). Catalysed by histidinol dehydrogenase: hisD.

Reaction sequence 4
1. Phosphoenolpyruvate + D-Erythrose 4-phosphate => 2-Dehydro-3-deoxy-D-arabino-heptonate 7-phosphate. Phosphoenolpyruvate + D-Erythrose 4-phosphate + H2O <=> 2-Dehydro-3-deoxy-D-arabino-heptonate 7-phosphate + Orthophosphate (R01826, EC 2.5.1.54). Catalysed by 3-deoxy-7-phosphoheptulonate synthase: TX73_000140, TX73_010225.
2. 2-Dehydro-3-deoxy-D-arabino-heptonate 7-phosphate => 3-Dehydroquinate. 2-Dehydro-3-deoxy-D-arabino-heptonate 7-phosphate <=> 3-Dehydroquinate + Orthophosphate (R03083, EC 4.2.3.4). Catalysed by 3-dehydroquinate synthase: aroB (TX73_002610), TX73_020995.
3. 3-Dehydroquinate => 3-Dehydroshikimate. 3-Dehydroquinate <=> 3-Dehydroshikimate + H2O (R03084, EC 4.2.1.10). Catalysed by 3-dehydroquinate dehydratase II: aroQ (TX73_012605).
4. 3-Dehydroshikimate => Shikimate. Shikimate + NADP+ <=> 3-Dehydroshikimate + NADPH + H+ (R02413, EC 1.1.1.25). Catalysed by shikimate dehydrogenase: TX73_022410.
5. Shikimate => Shikimate 3-phosphate. ATP + Shikimate <=> ADP + Shikimate 3-phosphate (R02412, EC 2.7.1.71). Catalysed by shikimate kinase: TX73_002615.
6. Shikimate 3-phosphate => 5-O-(1-Carboxyvinyl)-3-phosphoshikimate. Phosphoenolpyruvate + Shikimate 3-phosphate <=> Orthophosphate + 5-O-(1-Carboxyvinyl)-3-phosphoshikimate (R03460, EC 2.5.1.19). Catalysed by 3-phosphoshikimate 1-carboxyvinyltransferase: aroA (TX73_000320).
7. 5-O-(1-Carboxyvinyl)-3-phosphoshikimate => Chorismate. 5-O-(1-Carboxyvinyl)-3-phosphoshikimate <=> Chorismate + Orthophosphate (R01714, EC 4.2.3.5). Catalysed by chorismate synthase: aroC (TX73_006170).

Reaction sequence 5
1. Chorismate => Anthranilate. Chorismate + Ammonia <=> Anthranilate + Pyruvate + H2O (R00985, EC 4.1.3.27). Catalysed by anthranilate synthase: TX73_023350. Alternatively: Chorismate + L-Glutamine <=> Anthranilate + Pyruvate + L-Glutamate (R00986, EC 4.1.3.27). Catalysed by anthranilate synthase: TX73_023350.
2. Anthranilate => N-(5-Phospho-D-ribosyl)anthranilate. N-(5-Phospho-D-ribosyl)anthranilate + Diphosphate <=> Anthranilate + 5-Phospho-alpha-D-ribose 1-diphosphate (R01073, EC 2.4.2.18). Catalysed by anthranilate phosphoribosyltransferase: trpD (TX73_014980).
3. N-(5-Phospho-D-ribosyl)anthranilate <=> 1-(2-Carboxyphenylamino)-1-deoxy-D-ribulose 5-phosphate (R03509, EC 5.3.1.24). Catalysed by phosphoribosylanthranilate isomerase: TX73_000355.
4. 1-(2-Carboxyphenylamino)-1-deoxy-D-ribulose 5-phosphate => Indoleglycerol phosphate. 1-(2-Carboxyphenylamino)-1-deoxy-D-ribulose 5-phosphate <=> Indoleglycerol phosphate + CO2 + H2O (R03508, EC 4.1.1.48). Catalysed by indole-3-glycerol phosphate synthase: trpC (TX73_014985).
5. Indoleglycerol phosphate => L-Tryptophan. L-Serine + Indoleglycerol phosphate <=> L-Tryptophan + D-Glyceraldehyde 3-phosphate + H2O (R02722, EC 4.2.1.20). Catalysed by tryptophan synthase alpha chain: trpA (TX73_000365); tryptophan synthase beta chain: trpB (TX73_000360), TX73_008200; tryptophan synthase beta chain: TX73_008185.

Reaction sequence 6
1. L-Glutamate => N-Acetyl-L-glutamate. Acetyl-CoA + L-Glutamate <=> CoA + N-Acetyl-L-glutamate (R00259, EC 2.3.1.1). Catalysed by glutamate N-acetyltransferase / amino-acid N-acetyltransferase: argJ (TX73_003065).
2. N-Acetyl-L-glutamate => N-Acetyl-L-glutamate 5-phosphate. ATP + N-Acetyl-L-glutamate <=> ADP + N-Acetyl-L-glutamate 5-phosphate (R02649, EC 2.7.2.8). Catalysed by acetylglutamate kinase: argB (TX73_003255).
3. N-Acetyl-L-glutamate 5-phosphate => N-Acetyl-L-glutamate 5-semialdehyde. N-Acetyl-L-glutamate 5-semialdehyde + Orthophosphate + NADP+ <=> N-Acetyl-L-glutamate 5-phosphate + NADPH + H+ (R03443, EC 1.2.1.38). Catalysed by N-acetyl-gamma-glutamyl-phosphate reductase: argC (TX73_012875).
4. N-Acetyl-L-glutamate 5-semialdehyde => N-Acetylornithine. N-Acetylornithine + 2-Oxoglutarate <=> N-Acetyl-L-glutamate 5-semialdehyde + L-Glutamate (R02283, EC 2.6.1.11). Catalysed by acetylornithine/N-succinyldiaminopimelate aminotransferase: TX73_024810.
5. N-Acetylornithine => L-Ornithine. N-Acetylornithine + H2O <=> Acetate + L-Ornithine (R00669, EC 3.5.1.16). Catalysed by acetylornithine deacetylase: TX73_012025, TX73_015700. Alternatively: N-Acetylornithine + L-Glutamate <=> L-Ornithine + N-Acetyl-L-glutamate (R02282, EC 2.3.1.35). Catalysed by glutamate N-acetyltransferase / amino-acid N-acetyltransferase: argJ.

Reaction sequence 7
1. Glycerone phosphate <=> D-Glyceraldehyde 3-phosphate. D-Glyceraldehyde 3-phosphate <=> Glycerone phosphate (R01015, EC 5.3.1.1). Catalysed by triosephosphate isomerase (TIM): tpiA (TX73_014970).
2. D-Glyceraldehyde 3-phosphate <=> 3-Phospho-D-glyceroyl phosphate. D-Glyceraldehyde 3-phosphate + Orthophosphate + NAD+ <=> 3-Phospho-D-glyceroyl phosphate + NADH + H+ (R01061, EC 1.2.1.12). Catalysed by glyceraldehyde 3-phosphate dehydrogenase (phosphorylating): gap (TX73_004865).
3. 3-Phospho-D-glyceroyl phosphate <=> 3-Phospho-D-glycerate. ATP + 3-Phospho-D-glycerate <=> ADP + 3-Phospho-D-glyceroyl phosphate (R01512, EC 2.7.2.3). Catalysed by phosphoglycerate kinase: TX73_004860.
4. 3-Phospho-D-glycerate <=> 2-Phospho-D-glycerate. 2-Phospho-D-glycerate <=> 3-Phospho-D-glycerate (R01518, EC 5.4.2.12). Catalysed by 2,3-bisphosphoglycerate-independent phosphoglycerate mutase: gpmI (TX73_001765).
5. 2-Phospho-D-glycerate <=> Phosphoenolpyruvate. 2-Phospho-D-glycerate <=> Phosphoenolpyruvate + H2O (R00658, EC 4.2.1.11). Catalysed by enolase 1/2/3: eno (TX73_014890).
6. Phosphoenolpyruvate => Pyruvate. ATP + Pyruvate <=> ADP + Phosphoenolpyruvate (R00200, EC 2.7.1.40). Catalysed by pyruvate kinase: TX73_011750, pyk (TX73_021735).

Reaction sequence 8
1. L-Aspartate => 4-Phospho-L-aspartate. Reaction R00480 (TX73_003125), as in step 1 of reaction sequence 2.
2. 4-Phospho-L-aspartate => L-Aspartate 4-semialdehyde. Reaction R02291 (TX73_001190), as in step 2 of reaction sequence 2.
3. L-Aspartate 4-semialdehyde => L-Homoserine. L-Homoserine + NAD+ <=> L-Aspartate 4-semialdehyde + NADH + H+ (R01773, EC 1.1.1.3). Catalysed by homoserine dehydrogenase: TX73_012940. Alternatively: L-Homoserine + NADP+ <=> L-Aspartate 4-semialdehyde + NADPH + H+ (R01775, EC 1.1.1.3). Catalysed by homoserine dehydrogenase: TX73_012940.
4. L-Homoserine => O-Phospho-L-homoserine. ATP + L-Homoserine <=> ADP + O-Phospho-L-homoserine (R01771, EC 2.7.1.39). Catalysed by homoserine kinase type II: TX73_022120.
5. O-Phospho-L-homoserine => L-Threonine. O-Phospho-L-homoserine + H2O <=> L-Threonine + Orthophosphate (R01466, EC 4.2.3.1). Catalysed by threonine synthase: thrC (TX73_004325).

Reaction sequence 9
1. D-Fructose 6-phosphate + D-Glyceraldehyde 3-phosphate <=> D-Erythrose 4-phosphate + D-Xylulose 5-phosphate (R01067, EC 2.2.1.1). Catalysed by transketolase: tkt (TX73_004870), tkt (TX73_024110).
2. D-Erythrose 4-phosphate + D-Fructose 6-phosphate <=> Sedoheptulose 7-phosphate + D-Glyceraldehyde 3-phosphate. Sedoheptulose 7-phosphate + D-Glyceraldehyde 3-phosphate <=> D-Erythrose 4-phosphate + D-Fructose 6-phosphate (R08575, EC 2.2.1.2). Catalysed by transaldolase / glucose-6-phosphate isomerase: TX73_018835.
3. Sedoheptulose 7-phosphate + D-Glyceraldehyde 3-phosphate <=> D-Ribose 5-phosphate + D-Xylulose 5-phosphate (R01641, EC 2.2.1.1). Catalysed by transketolase: tkt.
4. D-Xylulose 5-phosphate <=> D-Ribulose 5-phosphate. D-Ribulose 5-phosphate <=> D-Xylulose 5-phosphate (R01529, EC 5.1.3.1). Catalysed by ribulose-phosphate 3-epimerase: rpe (TX73_019755).
5. D-Ribulose 5-phosphate <=> D-Ribose 5-phosphate. D-Ribose 5-phosphate <=> D-Ribulose 5-phosphate (R01056, EC 5.3.1.6). Catalysed by ribose 5-phosphate isomerase A: rpiA (TX73_010210).

Reaction sequence 10
1. 3-Phospho-D-glycerate <=> 3-Phosphonooxypyruvate. 3-Phospho-D-glycerate + NAD+ <=> 3-Phosphonooxypyruvate + NADH + H+ (R01513, EC 1.1.1.95). Catalysed by D-3-phosphoglycerate dehydrogenase / 2-oxoglutarate reductase: TX73_008970, TX73_015430, serA (TX73_022325).
2. 3-Phosphonooxypyruvate <=> O-Phospho-L-serine. O-Phospho-L-serine + 2-Oxoglutarate <=> 3-Phosphonooxypyruvate + L-Glutamate (R04173, EC 2.6.1.52). Catalysed by phosphoserine aminotransferase: TX73_022330.
3. O-Phospho-L-serine => L-Serine. O-Phospho-L-serine + H2O <=> L-Serine + Orthophosphate (R00582, EC 3.1.3.3). Catalysed by phosphoserine phosphatase: serB (TX73_010455).

Reaction sequence 11
1. Oxaloacetate + Acetyl-CoA => Citrate. Citrate + CoA <=> Acetyl-CoA + H2O + Oxaloacetate (R00351, EC 2.3.3.1). Catalysed by citrate synthase: gltA (TX73_015065).
2. Citrate => Isocitrate. Citrate <=> cis-Aconitate + H2O (R01325, EC 4.2.1.3). Catalysed by aconitate hydratase: acnA (TX73_001045). Then: Isocitrate <=> cis-Aconitate + H2O (R01900, EC 4.2.1.3). Catalysed by aconitate hydratase: acnA. Alternatively: Citrate <=> Isocitrate (R01324, EC 4.2.1.3). Catalysed by aconitate hydratase: acnA.
3. Isocitrate => 2-Oxoglutarate. Isocitrate + NADP+ <=> Oxalosuccinate + NADPH + H+ (R01899, EC 1.1.1.42). Catalysed by isocitrate dehydrogenase: TX73_019855. Then: Oxalosuccinate <=> 2-Oxoglutarate + CO2 (R00268, EC 1.1.1.42). Catalysed by isocitrate dehydrogenase: TX73_019855. Alternatively: Isocitrate + NADP+ <=> 2-Oxoglutarate + CO2 + NADPH + H+ (R00267, EC 1.1.1.42). Catalysed by isocitrate dehydrogenase: TX73_019855.

Reaction sequence 12
1. L-Glutamate => L-Glutamyl 5-phosphate. ATP + L-Glutamate <=> ADP + L-Glutamyl 5-phosphate (R00239, EC 2.7.2.11). Catalysed by glutamate 5-kinase: proB (TX73_000850).
2. L-Glutamyl 5-phosphate => L-Glutamate 5-semialdehyde. L-Glutamate 5-semialdehyde + Orthophosphate + NADP+ <=> L-Glutamyl 5-phosphate + NADPH + H+ (R03313, EC 1.2.1.41). Catalysed by glutamate-5-semialdehyde dehydrogenase: TX73_000855.
3. L-Glutamate 5-semialdehyde => (S)-1-Pyrroline-5-carboxylate. L-Glutamate 5-semialdehyde <=> (S)-1-Pyrroline-5-carboxylate + H2O (R03314). Non-enzymatic.
4. (S)-1-Pyrroline-5-carboxylate => L-Proline. L-Proline + NADP+ <=> (S)-1-Pyrroline-5-carboxylate + NADPH + H+ (R01251, EC 1.5.1.2). Catalysed by pyrroline-5-carboxylate reductase: proC (TX73_022630).

Reaction sequence 13
1. Carbamoyl phosphate + L-Ornithine => L-Citrulline. Carbamoyl phosphate + L-Ornithine <=> Orthophosphate + L-Citrulline (R01398, EC 2.1.3.3). Catalysed by ornithine carbamoyltransferase: argF (TX73_024805).
2. L-Citrulline + L-Aspartate => N-(L-Arginino)succinate. ATP + L-Citrulline + L-Aspartate <=> AMP + Diphosphate + N-(L-Arginino)succinate (R01954, EC 6.3.4.5). Catalysed by argininosuccinate synthase: argG (TX73_002040).
3. N-(L-Arginino)succinate => L-Arginine + Fumarate. N-(L-Arginino)succinate <=> Fumarate + L-Arginine (R01086, EC 4.3.2.1). Catalysed by argininosuccinate lyase: argH (TX73_024645).

Reaction sequence 14
1. L-Serine => O-Acetyl-L-serine. L-Serine + Acetyl-CoA <=> O-Acetyl-L-serine + CoA (R00586, EC 2.3.1.30). Catalysed by serine O-acetyltransferase: TX73_007315, cysE (TX73_017735).
2. O-Acetyl-L-serine + Hydrogen sulfide => L-Cysteine. O-Acetyl-L-serine + Hydrogen sulfide <=> L-Cysteine + Acetate (R00897, EC 2.5.1.47). Catalysed by cysteine synthase: cysK (TX73_002885), TX73_013280.

Reaction sequence 15
1. L-Serine + L-Homocysteine => L-Cystathionine. L-Serine + L-Homocysteine <=> L-Cystathionine + H2O (R01290, EC 4.2.1.22). Catalysed by cystathionine beta-synthase: TX73_012180.
2. L-Cystathionine => L-Cysteine. L-Cystathionine + H2O <=> L-Cysteine + Ammonia + 2-Oxobutanoate (R01001, EC 4.4.1.1). Catalysed by cystathionine gamma-lyase: TX73_012185.

Reaction sequence 16 (genes listed for only part of it)
1. L-Aspartate => 4-Phospho-L-aspartate. Reaction R00480 (TX73_003125), as in step 1 of reaction sequence 2.
2. 4-Phospho-L-aspartate => L-Aspartate 4-semialdehyde. Reaction R02291 (TX73_001190), as in step 2 of reaction sequence 2.
3. L-Aspartate 4-semialdehyde => L-Homoserine. Reaction R01773 (TX73_012940), as in step 3 of reaction sequence 8. Alternatively: Reaction R01775 (TX73_012940), as in step 3 of reaction sequence 8.
4. L-Homoserine => O-Succinyl-L-homoserine. Succinyl-CoA + L-Homoserine <=> CoA + O-Succinyl-L-homoserine (R01777, EC 2.3.1.46). Catalysed by homoserine O-acetyltransferase/O-succinyltransferase: TX73_023025; homoserine O-succinyltransferase/O-acetyltransferase: TX73_023840.
5. O-Succinyl-L-homoserine => L-Cystathionine. Reaction R03260. No gene is listed for this step.
6. From the product of step 3: L-Homoserine => O-Phospho-L-homoserine. Reaction R01771 (TX73_022120), as in step 4 of reaction sequence 8.
7. O-Phospho-L-homoserine => L-Cystathionine. Reaction R13363. No gene is listed for this step.
8. L-Cystathionine => L-Homocysteine. L-Cystathionine + H2O <=> L-Homocysteine + Ammonia + Pyruvate (R01286, EC 4.4.1.13). Catalysed by cysteine-S-conjugate beta-lyase: metC (TX73_013235).
9. L-Homocysteine => L-Methionine. 5-Methyltetrahydrofolate + L-Homocysteine <=> Tetrahydrofolate + L-Methionine (R00946, EC 2.1.1.13). Catalysed by 5-methyltetrahydrofolate--homocysteine methyltransferase: metH (TX73_019180). Alternatively: 5-Methyltetrahydropteroyltri-L-glutamate + L-Homocysteine <=> Tetrahydropteroyltri-L-glutamate + L-Methionine (R04405, EC 2.1.1.14). Catalysed by 5-methyltetrahydropteroyltriglutamate--homocysteine methyltransferase: TX73_011255, metE (TX73_012380).

Reaction sequence 17 (genes listed for only part of it)
1. Pyruvate => (R)-2-Methylmalate. Reaction R07399. No gene is listed for this step.
2. (R)-2-Methylmalate => 2-Methylmaleate. (R)-2-Methylmalate <=> 2-Methylmaleate + H2O (R03896, EC 4.2.1.35). Catalysed by 3-isopropylmalate/(R)-2-methylmalate dehydratase large subunit: leuC (TX73_001245); 3-isopropylmalate/(R)-2-methylmalate dehydratase small subunit: leuD (TX73_001215).
3. 2-Methylmaleate => D-erythro-3-Methylmalate. 2-Methylmaleate + H2O <=> D-erythro-3-Methylmalate (R03898, EC 4.2.1.35). Catalysed by 3-isopropylmalate/(R)-2-methylmalate dehydratase large subunit: leuC; 3-isopropylmalate/(R)-2-methylmalate dehydratase small subunit: leuD.
4. D-erythro-3-Methylmalate => 2-Oxobutanoate. 2-Oxobutanoate + CO2 + NADH + H+ <=> D-erythro-3-Methylmalate + NAD+ (R00994, EC 1.1.1.85). Catalysed by 3-isopropylmalate dehydrogenase: leuB (TX73_001175).

Reaction sequence 18 (genes listed for only part of it)
1. D-Ribulose 5-phosphate + Formaldehyde <=> D-arabino-Hex-3-ulose 6-phosphate. Reaction R05338. No gene is listed for this step.
2. D-arabino-Hex-3-ulose 6-phosphate <=> D-Fructose 6-phosphate. Reaction R05339. No gene is listed for this step.
3. D-Fructose 6-phosphate <=> D-Fructose 1,6-bisphosphate. ATP + D-Fructose 6-phosphate <=> ADP + D-Fructose 1,6-bisphosphate (R00756, EC 2.7.1.11). Catalysed by 6-phosphofructokinase 2: TX73_001970.
4. D-Fructose 1,6-bisphosphate <=> D-Glyceraldehyde 3-phosphate. D-Fructose 1,6-bisphosphate <=> Glycerone phosphate + D-Glyceraldehyde 3-phosphate (R01068, EC 4.1.2.13). Catalysed by fructose-bisphosphate aldolase, class I: TX73_004845; fructose-bisphosphate aldolase, class II: fba (TX73_024105).

Further reactions
* N-Acetyl-L-citrulline => L-Citrulline. N-Acetyl-L-citrulline + H2O <=> Acetate + L-Citrulline (R09107, EC 3.5.1.16). Catalysed by acetylornithine deacetylase: TX73_012025, TX73_015700.
* L-Threonine => 2-Oxobutanoate. L-Threonine <=> 2-Oxobutanoate + Ammonia (R00996, EC 4.3.1.19). Catalysed by threonine dehydratase: TX73_020550.
* L-Methionine => S-Adenosyl-L-methionine. Orthophosphate + Diphosphate + S-Adenosyl-L-methionine <=> ATP + L-Methionine + H2O (R00177, EC 2.5.1.6). Catalysed by S-adenosylmethionine synthetase: metK (TX73_020810).
* L-Arginine => L-Ornithine + Urea. L-Arginine + H2O <=> L-Ornithine + Urea (R00551, EC 3.5.3.1). Catalysed by arginase: rocF (TX73_024575).
* Prephenate => Phenylpyruvate. Prephenate <=> Phenylpyruvate + H2O + CO2 (R01373, EC 4.2.1.51). Catalysed by prephenate dehydratase: TX73_019145.
* Phenylpyruvate => L-Phenylalanine. L-Phenylalanine + 2-Oxoglutarate <=> Phenylpyruvate + L-Glutamate (R00694, EC 2.6.1.1, 2.6.1.9). Catalysed by aspartate aminotransferase: TX73_022440; histidinol-phosphate aminotransferase: hisC.
* Prephenate => 3-(4-Hydroxyphenyl)pyruvate. Prephenate + NAD+ <=> 3-(4-Hydroxyphenyl)pyruvate + CO2 + NADH + H+ (R01728, EC 1.3.1.12). Catalysed by cyclohexadieny/prephenate dehydrogenase: TX73_023040.
* 3-(4-Hydroxyphenyl)pyruvate => L-Tyrosine. L-Tyrosine + 2-Oxoglutarate <=> 3-(4-Hydroxyphenyl)pyruvate + L-Glutamate (R00734, EC 2.6.1.1, 2.6.1.9). Catalysed by aspartate aminotransferase: TX73_022440; histidinol-phosphate aminotransferase: hisC.
* L-Arogenate => L-Tyrosine. L-Arogenate + NAD+ <=> L-Tyrosine + CO2 + NADH + H+ (R00732, EC 1.3.1.43). Catalysed by cyclohexadieny/prephenate dehydrogenase: TX73_023040.
* L-Arogenate => L-Phenylalanine. L-Arogenate <=> L-Phenylalanine + H2O + CO2 (R00691, EC 4.2.1.51). Catalysed by prephenate dehydratase: TX73_019145.
* D-Ribose 5-phosphate => 5-Phospho-alpha-D-ribose 1-diphosphate. ATP + D-Ribose 5-phosphate <=> AMP + 5-Phospho-alpha-D-ribose 1-diphosphate (R01049, EC 2.7.6.1). Catalysed by ribose-phosphate pyrophosphokinase: TX73_021500, TX73_022610.
* 3-Methyl-2-oxobutanoic acid => alpha-Isopropylmalate. alpha-Isopropylmalate + CoA <=> Acetyl-CoA + 3-Methyl-2-oxobutanoic acid + H2O (R01213, EC 2.3.3.13). Catalysed by 2-isopropylmalate synthase: cimA (TX73_010310), TX73_010545, leuA (TX73_024250).
* alpha-Isopropylmalate => (2R,3S)-3-Isopropylmalate. (2R,3S)-3-Isopropylmalate <=> alpha-Isopropylmalate (R10170, EC 4.2.1.33). Catalysed by 3-isopropylmalate/(R)-2-methylmalate dehydratase large subunit: leuC; 3-isopropylmalate/(R)-2-methylmalate dehydratase small subunit: leuD.
* (2R,3S)-3-Isopropylmalate => 4-Methyl-2-oxopentanoate. (2R,3S)-3-Isopropylmalate + NAD+ <=> 4-Methyl-2-oxopentanoate + CO2 + NADH + H+ (R10052, EC 1.1.1.85). Catalysed by 3-isopropylmalate dehydrogenase: leuB.
* L-Aspartate <=> Oxaloacetate. L-Aspartate + 2-Oxoglutarate <=> Oxaloacetate + L-Glutamate (R00355, EC 2.6.1.1). Catalysed by aspartate aminotransferase: TX73_022440.
* L-Glutamate => L-Glutamine. ATP + L-Glutamate + Ammonia <=> ADP + Orthophosphate + L-Glutamine (R00253, EC 6.3.1.2). Catalysed by glutamine synthetase: TX73_005065, TX73_007190, glnA (TX73_015390), TX73_021820.
* L-Glutamine => L-Glutamate. 2 L-Glutamate + NADP+ <=> L-Glutamine + 2-Oxoglutarate + NADPH + H+ (R00114, EC 1.4.1.13). Catalysed by glutamate synthase (NADPH) large chain: gltB (TX73_004590); glutamate synthase (NADPH) small chain: TX73_004595, TX73_024530.
* L-Threonine <=> Glycine. L-Threonine <=> Glycine + Acetaldehyde (R00751, EC 4.1.2.48). Catalysed by threonine aldolase: TX73_008155, TX73_012225.
* Glycine <=> L-Serine. 5,10-Methylenetetrahydrofolate + Glycine + H2O <=> Tetrahydrofolate + L-Serine (R00945, EC 2.1.2.1). Catalysed by glycine hydroxymethyltransferase: TX73_014115, TX73_014480.
* L-Serine => Pyruvate. L-Serine <=> Pyruvate + Ammonia (R00220, EC 4.3.1.19). Catalysed by threonine dehydratase: TX73_020550.
* (S)-1-Pyrroline-5-carboxylate => L-Proline. L-Proline + NAD+ <=> (S)-1-Pyrroline-5-carboxylate + NADH + H+ (R01248, EC 1.5.1.2). Catalysed by pyrroline-5-carboxylate reductase: proC.
* O-Phospho-L-serine => L-Cysteine. O-Phospho-L-serine + Hydrogen sulfide <=> L-Cysteine + Orthophosphate (R07274, EC 2.5.1.47). Catalysed by cysteine synthase: cysK, TX73_013280.
* L-Histidinol => L-Histidine. L-Histidinol + 2 NAD+ + H2O <=> L-Histidine + 2 NADH + 2 H+ (R01158, EC 1.1.1.23). Catalysed by histidinol dehydrogenase: hisD.
* L-Leucine <=> 4-Methyl-2-oxopentanoate. L-Leucine + 2-Oxoglutarate <=> 4-Methyl-2-oxopentanoate + L-Glutamate (R01090, EC 2.6.1.42). Catalysed by branched-chain amino acid aminotransferase: TX73_022650, TX73_023855.

Name of this pathway: Biosynthesis of amino acids - Rhodopseudomonas palustris CGA009
KEGG pathway rpa01230
Class: Pathway map

Modules complete in this genome
* Valine/isoleucine biosynthesis, pyruvate => valine / 2-oxobutanoate => isoleucine (M00019)
* Serine biosynthesis, glycerate-3P => serine (M00020)
* Cysteine biosynthesis, serine => cysteine (M00021)
* Shikimate pathway, phosphoenolpyruvate + erythrose-4P => chorismate (M00022)
* Tryptophan biosynthesis, chorismate => tryptophan (M00023)
* Histidine biosynthesis, PRPP => histidine (M00026)
* Ornithine biosynthesis, glutamate => ornithine (M00028)
* Cysteine biosynthesis, homocysteine + serine => cysteine (M00338)
* Citrate cycle, first carbon oxidation, oxaloacetate => 2-oxoglutarate (M00010)
* Glycolysis, core module involving three-carbon compounds (M00002)
* PRPP biosynthesis, ribose-5P => PRPP (M00005)
* Pentose phosphate pathway, non-oxidative phase, fructose-6P => ribose-5P (M00007)
* Proline biosynthesis, glutamate => proline (M00015)
* Lysine biosynthesis, succinyl-DAP pathway, aspartate => lysine (M00016)
* Threonine biosynthesis, aspartate => homoserine => threonine (M00018)
* Isoleucine biosynthesis, threonine => 2-oxobutanoate => isoleucine (M00570)
* Leucine biosynthesis, 2-oxoisovalerate => 2-oxoisocaproate (M00432)
* Arginine biosynthesis, ornithine => arginine (M00844)
